A KEGG organism pathway
Organism: Thermotoga maritima Tma100 (Prokaryotes > Bacteria > Thermotogota > Thermotoga)
The steps and any description are KEGG's general ones. This genome's genes are matched to them by orthology.

Reaction sequence 1:
1. Pantothenate => D-4'-Phosphopantothenate. ATP + Pantothenate <=> ADP + D-4'-Phosphopantothenate (R03018, EC 2.7.1.33). Catalysed by type III pantothenate kinase: THMB_0905.
2. D-4'-Phosphopantothenate => (R)-4'-Phosphopantothenoyl-L-cysteine. CTP + D-4'-Phosphopantothenate + L-Cysteine <=> CMP + Diphosphate + (R)-4'-Phosphopantothenoyl-L-cysteine (R04231, EC 6.3.2.5). Catalysed by phosphopantothenoylcysteine decarboxylase / phosphopantothenate---cysteine ligase: THMB_1729.
3. (R)-4'-Phosphopantothenoyl-L-cysteine => Pantetheine 4'-phosphate. (R)-4'-Phosphopantothenoyl-L-cysteine <=> Pantetheine 4'-phosphate + CO2 (R03269, EC 4.1.1.36). Catalysed by phosphopantothenoylcysteine decarboxylase / phosphopantothenate---cysteine ligase: THMB_1729.
4. Pantetheine 4'-phosphate <=> Dephospho-CoA. ATP + Pantetheine 4'-phosphate <=> Diphosphate + Dephospho-CoA (R03035, EC 2.7.7.3). Catalysed by pantetheine-phosphate adenylyltransferase: coaD (THMB_0759).
5. Dephospho-CoA => CoA. ATP + Dephospho-CoA <=> ADP + CoA (R00130, EC 2.7.1.24). Catalysed by dephospho-CoA kinase: THMB_1414.

Reaction sequence 2 (genes listed for only part of it):
1. L-Valine <=> 3-Methyl-2-oxobutanoic acid. L-Valine + 2-Oxoglutarate <=> 3-Methyl-2-oxobutanoic acid + L-Glutamate (R01214, EC 2.6.1.42). Catalysed by branched-chain amino acid aminotransferase: THMB_0852.
2. 3-Methyl-2-oxobutanoic acid => 2-Dehydropantoate. 5,10-Methylenetetrahydrofolate + 3-Methyl-2-oxobutanoic acid + H2O <=> Tetrahydrofolate + 2-Dehydropantoate (R01226, EC 2.1.2.11). Catalysed by 3-methyl-2-oxobutanoate hydroxymethyltransferase: THMB_1770.
3. 2-Dehydropantoate <=> (R)-Pantoate. Reaction R02472. No gene is listed for this step.
4. New starting compound: L-Aspartate => beta-Alanine. L-Aspartate <=> beta-Alanine + CO2 (R00489, EC 4.1.1.11). Catalysed by aspartate 1-decarboxylase: THMB_0961.
5. (R)-Pantoate + beta-Alanine => Pantothenate. ATP + (R)-Pantoate + beta-Alanine <=> AMP + Diphosphate + Pantothenate (R02473, EC 6.3.2.1). Catalysed by pantoate--beta-alanine ligase: THMB_1099.

Further reactions:
- Pantetheine 4'-phosphate <=> Dephospho-CoA. Dephospho-CoA + H2O <=> Pantetheine 4'-phosphate + AMP (R03036, EC 3.6.1.9). Catalysed by nucleoside triphosphate diphosphatase: THMB_0935.
- CoA + Apo-[acyl-carrier protein] => Acyl-carrier protein + Adenosine 3',5'-bisphosphate. CoA + Apo-[acyl-carrier protein] <=> Adenosine 3',5'-bisphosphate + Acyl-carrier protein (R01625, EC 2.7.8.7). Catalysed by holo-[acyl-carrier protein] synthase: acpS (THMB_0707).
- Pyruvate => (S)-2-Acetolactate. (S)-2-Acetolactate + CO2 <=> 2 Pyruvate (R00226, EC 2.2.1.6). Catalysed by acetolactate synthase I/II/III large subunit: THMB_0561; acetolactate synthase I/III small subunit: THMB_0562.
- (S)-2-Acetolactate => (R)-2,3-Dihydroxy-3-methylbutanoate. (R)-2,3-Dihydroxy-3-methylbutanoate + NADP+ <=> (S)-2-Acetolactate + NADPH + H+ (R04439, EC 1.1.1.86). Catalysed by ketol-acid reductoisomerase: THMB_0563.
- (R)-2,3-Dihydroxy-3-methylbutanoate => 3-Methyl-2-oxobutanoic acid. (R)-2,3-Dihydroxy-3-methylbutanoate <=> 3-Methyl-2-oxobutanoic acid + H2O (R04441, EC 4.2.1.9). Catalysed by dihydroxy-acid dehydratase: THMB_0564.
- Pantetheine => Pantetheine 4'-phosphate. ATP + Pantetheine <=> ADP + Pantetheine 4'-phosphate (R02971, EC 2.7.1.33). Catalysed by type III pantothenate kinase: THMB_0905.
- N-((R)-Pantothenoyl)-L-cysteine => (R)-4'-Phosphopantothenoyl-L-cysteine. ATP + N-((R)-Pantothenoyl)-L-cysteine <=> ADP + (R)-4'-Phosphopantothenoyl-L-cysteine (R04391, EC 2.7.1.33). Catalysed by type III pantothenate kinase: THMB_0905.

The pathway described above: Pantothenate and CoA biosynthesis - Thermotoga maritima Tma100
KEGG pathway tmq00770
Class: Metabolism > Metabolism of cofactors and vitamins

Modules complete in this genome:
- Valine/isoleucine biosynthesis, pyruvate => valine / 2-oxobutanoate => isoleucine (M00019)
- Coenzyme A biosynthesis, pantothenate => CoA (M00120)
